Pseudomonas_aeruginosa_PAO1_SEED_model (yw595/SEED): TCA Cycle
Organism: Pseudomonas aeruginosa PAO1
14 reactions and 16 genes.

- L-Malate <=> H2O + Fumarate in the cytosol. (S)-Malate hydro-lyase (EC 4.2.1.2), encoded by peg.4333.
- ATP + CoA + Succinate <=> ADP + Phosphate + Succinyl-CoA in the cytosol. Succinate:CoA ligase (ADP-forming) (EC 6.2.1.5), encoded by peg.1589 and peg.1590.
- Succinyl-CoA + Dihydrolipoamide <=> CoA + S-Succinyldihydrolipoamide in the cytosol. succinyl-CoA:enzyme N6-(dihydrolipoyl)lysine S-succinyltransferase (EC 2.3.1.61), encoded by peg.1587.
- Lipoamide + 3-Carboxy-1-hydroxypropyl-ThPP <=> TPP + S-Succinyldihydrolipoamide in the cytosol. 3-Carboxy-1-hydroxypropyl-ThPP:lipoamde (EC 1.2.4.2), encoded by peg.1586.
- 2-Oxoglutarate + TPP + H+ => CO2 + 3-Carboxy-1-hydroxypropyl-ThPP in the cytosol. 2-Oxoglutarate:Thiamin diphosphate 2-oxidoreductase(decarboxylating (EC 1.2.4.2), encoded by peg.1586.
- NAD + Dihydrolipoamide <=> NADH + H+ + Lipoamide in the cytosol. Dihydrolipoamide:NAD+ oxidoreductase (EC 1.8.1.4), encoded by (peg.1588) or (peg.2250) or (peg.4826).
- FAD + L-Malate <=> Oxaloacetate + FADH2 in the cytosol. (S)-Malate:(acceptor) oxidoreductase (EC 1.1.99.16), encoded by (peg.3452) or (peg.4640).
- H2O + Acetyl-CoA + Oxaloacetate => CoA + H+ + Citrate in the cytosol. Citrate oxaloacetate-lyase ((pro-3S)-CH2COO- -> acetyl-CoA) (EC 2.3.3.3), encoded by peg.1581.
- Citrate <=> Isocitrate in the cytosol. citrate hydro-lyase (EC 4.2.1.3), encoded by (peg.1563) or (peg.1788).
- NADP + Isocitrate <=> NADPH + H+ + Oxalosuccinate in the cytosol. Isocitrate:NADP+ oxidoreductase (decarboxylating) (EC 1.1.1.42), encoded by peg.2623 and peg.2624.
- H+ + Oxalosuccinate => CO2 + 2-Oxoglutarate in the cytosol. Oxalosuccinate:NADP+ oxidoreductase (decarboxylating) (EC 1.1.1.42), encoded by peg.2623 and peg.2624.
- Isocitrate <=> H2O + cis-Aconitate in the cytosol. isocitrate hydro-lyase (EC 4.2.1.3), encoded by peg.1788.
- Citrate <=> H2O + cis-Aconitate in the cytosol. citrate hydro-lyase (EC 4.2.1.3), encoded by peg.1788.
- Citrate <=> Acetate + Oxaloacetate in the cytosol. Citrate oxaloacetate-lyase ((pro-3S)-CH2COO- -->acetate) (EC 4.1.3.6), encoded by peg.884.